2024225.0 (lanl/friendlyNets): Glutathione metabolism
Organism: Prevotella sp. P5-108
3 reactions and 3 genes.
The model file names no subsystems; reactions are grouped by the subsystem or pathway that their identifiers have in BiGG, VMH, KEGG or MetaCyc, so a group may be only a fragment of its pathway.

- 2 GSH + H2O2 => Oxidized glutathione + 2 H2O in the cytosol. Glutathione:hydrogen-peroxide oxidoreductase (EC 1.11.1.9), encoded by WP_094423239.1.
- H2O + GSH => L-Glutamate + Cys-Gly in the cytosol. glutathione gamma-glutamylaminopeptidase (EC 2.3.2.2, 3.4.19.13), no gene assigned.
- Cys-Gly + H2O <=> Glycine + L-Cysteine in the cytosol. L-cysteinylglycine dipeptidase (EC 3.4.11.1, 3.4.11.2, 3.4.11.23), encoded by WP_022311120.1 or WP_094466446.1.